Transport in uncultured Ruminococcus sp.
Subsystem of 165186.0 (lanl/friendlyNets), a genome-scale metabolic model of uncultured Ruminococcus sp.. It holds 137 reactions and 220 genes.
The model file names no subsystems; reactions are grouped by the subsystem or pathway that their identifiers have in BiGG, VMH, KEGG or MetaCyc, so a group may be only a fragment of its pathway.

reaction | equation | compartment | EC | gene rule | PMID
rxn05561_c0: Transport of dicarboxylates, extracellular | H+ [extracellular space] + Fumarate [extracellular space] ⇌ Fumarate [cytosol] + H+ [cytosol] | several | 2.A.56.-.- | SCJ05710.1 or SCJ05914.1 | -
rxn05625_c0: nitrite transport in via proton symport, reversible | Nitrite [extracellular space] + H+ [extracellular space] ⇌ Nitrite [cytosol] + H+ [cytosol] | several | - | SCJ41769.1 | -
rxn05654_c0: Transport of succinate, extracellular | Succinate [extracellular space] + H+ [extracellular space] ⇌ Succinate [cytosol] + H+ [cytosol] | several | 2.A.56.-.- | SCJ05710.1 or SCJ05914.1 | -
rxn05614_c0: L-methionine R-oxide transport via ABC system | L-methionine R-oxide [extracellular space] + H2O [cytosol] + ATP [cytosol] → L-methionine R-oxide [cytosol] + ADP [cytosol] + Phosphate [cytosol] + H+ [cytosol] | several | - | (SCJ28143.1 or SCJ33790.1) and (SCI15158.1 or SCJ33764.1 or SCJ59201.1) | -
rxn10344_c0: Lead (Pb+2) ABC transporter | Pb [cytosol] + H2O [cytosol] + ATP [cytosol] → Pb [extracellular space] + ADP [cytosol] + Phosphate [cytosol] + H+ [cytosol] | several | - | SCJ05225.1 or SCI47500.1 or SCJ41794.1 or SCI17294.1 or SCJ08352.1 or SCI17326.1 or SCI15599.1 or SCJ05182.1 or SCI10166.1 or SCI66602.1 | -
rxn05582_c0: glycine transport in/out via proton symport | Glycine [extracellular space] + H+ [extracellular space] ⇌ Glycine [cytosol] + H+ [cytosol] | several | 2.A.3.1.- | SCJ12184.1 or SCJ41423.1 | -
rxn05542_c0: oligopeptide-transporting ATPase | L-alanylglycine [extracellular space] + H2O [cytosol] + ATP [cytosol] → L-alanylglycine [cytosol] + ADP [cytosol] + Phosphate [cytosol] + H+ [cytosol] | several | 3.6.3.23, 3.A.1.5.- | SCJ52243.1 or SCI47211.1 | -
rxn05545_c0: Dipeptide transport via ABC system (ala-thr) | ala-L-Thr-L [extracellular space] + H2O [cytosol] + ATP [cytosol] → ala-L-Thr-L [cytosol] + ADP [cytosol] + Phosphate [cytosol] + H+ [cytosol] | several | 3.A.1.5.- | SCJ52243.1 or SCI47211.1 | -
rxn11268_c0: phosphate ABC transporter permease protein | PPi [cytosol] + H+ [cytosol] → PPi [extracellular space] + H+ [extracellular space] | several | - | SCI44498.1 or SCI77497.1 or SCI16966.1 | -
rxn05687_c0: Transport of putrescine, extracellular | Putrescine [extracellular space] + H+ [extracellular space] → H+ [cytosol] + Putrescine [cytosol] | several | - | SCI99562.1 | -
rxn09214_c0: putrescine/ornithine antiporter (periplasm) | Ornithine [cytosol] + Putrescine [extracellular space] ⇌ Ornithine [extracellular space] + Putrescine [cytosol] | several | - | SCI99562.1 | -
rxn05541_c0: Dipeptide transport via ABC system (ala-glu) | ala-L-glu-L [extracellular space] + H2O [cytosol] + ATP [cytosol] → ala-L-glu-L [cytosol] + ADP [cytosol] + Phosphate [cytosol] + H+ [cytosol] | several | 3.A.1.5.- | SCJ52243.1 or SCI47211.1 | -
rxn05647_c0: salicin transport via PEP:Pyr PTS | Salicin [extracellular space] + Phosphoenolpyruvate [cytosol] ⇌ Salicin-6P [cytosol] + Pyruvate [cytosol] | several | - | (SCJ08857.1 or SCI51932.1) and SCJ20848.1 | -
rxn05569_c0: D-glucosamine transport via PEP:Pyr PTS | GLUM [extracellular space] + Phosphoenolpyruvate [cytosol] ⇌ D-Glucosamine phosphate [cytosol] + Pyruvate [cytosol] | several | - | (SCJ08857.1 or SCI51932.1) and SCJ20848.1 | -
rxn05560_c0: D-fructose transport via PEP:Pyr PTS | D-Fructose [extracellular space] + Phosphoenolpyruvate [cytosol] ⇌ D-fructose-1-phosphate [cytosol] + Pyruvate [cytosol] | several | - | SCI21200.1 or SCI21213.1 or SCJ08917.1 or ((SCJ08857.1 or SCI51932.1) and SCJ20848.1 and SCI67784.1) or SCI67817.1 or SCI21200.1 or SCI21213.1 or SCJ08917.1 or SCI21200.1 or SCI21213.1 or SCJ08917.1 | -
rxn05617_c0: mannitol transport via PEP:Pyr PTS | D-Mannitol [extracellular space] + Phosphoenolpyruvate [cytosol] ⇌ D-mannitol-1-phosphate [cytosol] + Pyruvate [cytosol] | several | - | ((SCJ08857.1 or SCI51932.1) and SCJ20848.1) or SCI77543.1 or SCI77543.1 or SCI77590.1 | -
rxn05607_c0: maltose transport via PEP:Pyr PTS | Maltose [extracellular space] + Phosphoenolpyruvate [cytosol] ⇌ maltose-6-phosphate [cytosol] + Pyruvate [cytosol] | several | - | (SCJ08857.1 or SCI51932.1) and SCJ20848.1 | -
rxn05655_c0: sucrose transport via PEP:Pyr PTS | Sucrose [extracellular space] + Phosphoenolpyruvate [cytosol] ⇌ 6-Phosphosucrose [cytosol] + Pyruvate [cytosol] | several | - | ((SCJ08857.1 or SCI51932.1) and SCJ20848.1) or SCI95439.1 or SCI95439.1 or SCI95439.1 | -
rxn05567_c0: Galactitol transport via PEP:Pyr PTS | Dulcose [extracellular space] + Phosphoenolpyruvate [cytosol] ⇌ Galactitol 1-phosphate [cytosol] + Pyruvate [cytosol] | several | - | (SCJ08857.1 or SCI51932.1) and SCJ20848.1 | -
rxn05485_c0: N-Acetyl-D-glucosamine transport via PEP:Pyr PTS | N-Acetyl-D-glucosamine [extracellular space] + Phosphoenolpyruvate [cytosol] ⇌ Pyruvate [cytosol] + N-Acetyl-D-glucosamine 6-phosphate [cytosol] | several | - | (SCJ08857.1 or SCI51932.1) and SCJ20848.1 | -
rxn05501_c0: arbutin transport via PEP:Pyr PTS | Ursin [extracellular space] + Phosphoenolpyruvate [cytosol] ⇌ Arbutin-6P [cytosol] + Pyruvate [cytosol] | several | - | (SCJ08857.1 or SCI51932.1) and SCJ20848.1 | -
rxn09242_c0: D-sorbitol transport via PEP:Pyr PTS (periplasm) | Sorbitol [extracellular space] + Phosphoenolpyruvate [cytosol] ⇌ Sorbitol 6-phosphate [cytosol] + Pyruvate [cytosol] | several | - | (SCJ08857.1 or SCI51932.1) and SCJ20848.1 | -
rxn05610_c0: D-mannose transport via PEP:Pyr PTS | D-Mannose [extracellular space] + Phosphoenolpyruvate [cytosol] ⇌ Pyruvate [cytosol] + D-mannose-6-phosphate [cytosol] | several | - | SCI60379.1 or SCJ34817.1 or SCJ20769.1 or SCI60399.1 or SCJ34792.1 or SCJ20740.1 or SCJ34773.1 or SCI60426.1 or SCJ34753.1 or SCJ20663.1 or SCI60450.1 or ((SCJ08857.1 or SCI51932.1) and SCJ20712.1 and SCJ20848.1) | -
rxn05226_c0: D-glucose transport via PEP:Pyr PTS | D-Glucose [extracellular space] + Phosphoenolpyruvate [cytosol] ⇌ Pyruvate [cytosol] + D-glucose-6-phosphate [cytosol] | several | - | SCI49394.1 or SCI51915.1 or SCJ08890.1 or SCI58501.1 or SCI23304.1 or SCI15430.1 or ((SCJ08857.1 or SCI51932.1) and SCJ20848.1) or SCJ18718.1 | -
rxn02005_c0: trehalose transport via PEP:Pyr PTS | TRHL [extracellular space] + Phosphoenolpyruvate [cytosol] ⇌ Trehalose 6-phosphate [cytosol] + Pyruvate [cytosol] | several | - | (SCJ08857.1 or SCI51932.1) and SCJ20848.1 | -
rxn05518_c0: cellobiose transport via PEP:Pyr PTS | CELB [extracellular space] + Phosphoenolpyruvate [cytosol] ⇌ Pyruvate [cytosol] + cellobiose 6-phoshate [cytosol] | several | - | SCJ69089.1 or SCJ69118.1 or SCJ69100.1 | -
rxn08048_c0: N-acetylmuramate transport via PEP:Pyr PTS (periplasm) | N-Acetylmuramate [extracellular space] + Phosphoenolpyruvate [cytosol] ⇌ Pyruvate [cytosol] + MurNAc 6-phosphate [cytosol] | several | - | SCJ48733.1 or SCJ48733.1 | -
rxn05221_c0: Na+/Proline-L symporter | L-Proline [extracellular space] + Na+ [extracellular space] ⇌ L-Proline [cytosol] + Na+ [cytosol] | several | - | SCJ61918.1 | -
rxn05516_c0: Cadmium-translocating P-type ATPase | Cd2+ [cytosol] + H2O [cytosol] + ATP [cytosol] → Cd2+ [extracellular space] + ADP [cytosol] + Phosphate [cytosol] + H+ [cytosol] | several | 3.6.3.3, 3.6.3.46, 3.A.3.-.- | SCJ05225.1 or SCI47500.1 or SCJ41794.1 or SCI17294.1 or SCJ08352.1 or SCI17326.1 or SCI15599.1 or SCJ05182.1 or SCI10166.1 or SCI66602.1 | -
rxn08192_c0: Cob(1)alamin transport via ABC system (periplasm) | Cbl [extracellular space] + H2O [cytosol] + ATP [cytosol] → Cbl [cytosol] + ADP [cytosol] + Phosphate [cytosol] + H+ [cytosol] | several | 3.6.3.33 | SCI27409.1 or SCI74129.1 or SCI74078.1 | -
rxn05158_c0: ATP phosphohydrolase (glycerol-3-phosphate-importing) | Glycerol-3-phosphate [extracellular space] + H2O [cytosol] + ATP [cytosol] → ADP [cytosol] + Phosphate [cytosol] + H+ [cytosol] + Glycerol-3-phosphate [cytosol] | several | 3.6.3.20, 7.6.2.j | SCJ64211.1 | -
rxn05298_c0: Na+/glutamate symport | L-Glutamate [extracellular space] + Na+ [extracellular space] ⇌ L-Glutamate [cytosol] + Na+ [cytosol] | several | - | SCJ24419.1 or SCJ11536.1 or SCI95479.1 or SCI16370.1 | -
rxn05297_c0: GLUt2 | L-Glutamate [extracellular space] + H+ [extracellular space] ⇌ L-Glutamate [cytosol] + H+ [cytosol] | several | - | SCI95479.1 or SCJ24419.1 | -
rxn05161_c0: nonpolar-amino-acid-transporting ATPase | L-Leucine [extracellular space] + H2O [cytosol] + ATP [cytosol] → L-Leucine [cytosol] + ADP [cytosol] + Phosphate [cytosol] + H+ [cytosol] | several | 3.6.3.22 | SCI89986.1 or SCJ07744.1 or SCI89890.1 or SCI89912.1 or SCI89951.1 or SCI89932.1 | -
rxn05500_c0: L-arabinose transport via proton symport | L-Arabinose [extracellular space] + H+ [extracellular space] ⇌ L-Arabinose [cytosol] + H+ [cytosol] | several | - | SCI98589.1 | -
rxn05526_c0: chromate transport out via proton antiport | chromate [cytosol] + H+ [extracellular space] ⇌ chromate [extracellular space] + H+ [cytosol] | several | 2.A.51.-.- | SCI32967.1 or SCJ56602.1 or SCJ56620.1 | -
rxn05539_c0: oligopeptide-transporting ATPase | Cys-Gly [extracellular space] + H2O [cytosol] + ATP [cytosol] → Cys-Gly [cytosol] + ADP [cytosol] + Phosphate [cytosol] + H+ [cytosol] | several | 3.6.3.23, 3.A.1.5.- | SCI99386.1 or SCI99362.1 or SCJ52243.1 or SCI47211.1 | -
rxn12405_c0: transport of (r)-3-hydroxybutanoate [extraorganism-cytosol](passive) | (R)-3-Hydroxybutanoate [extracellular space] ⇌ (R)-3-Hydroxybutanoate [cytosol] | several | - | SCJ69889.1 or SCI62270.1 | -
rxn05571_c0: D-gluconate transport via proton symport, reversible | GLCN [extracellular space] + H+ [extracellular space] ⇌ GLCN [cytosol] + H+ [cytosol] | several | - | SCJ50811.1 | -
rxn05466_c0: Ammonia transport via diffusion | NH3 [extracellular space] ⇌ NH3 [cytosol] | several | - | SCI46427.1 or SCJ38500.1 | -
rxn05174_c0: nickel transport via ABC system | Ni2+ [extracellular space] + H2O [cytosol] + ATP [cytosol] → Ni2+ [cytosol] + ADP [cytosol] + Phosphate [cytosol] + H+ [cytosol] | several | 3.6.3.24, 7.2.2.i | SCJ52225.1 | -
rxn05595_c0: potassium irreversible transport via proton symporter | K+ [extracellular space] + H+ [extracellular space] ⇌ K+ [cytosol] + H+ [cytosol] | several | 2.A.37.-.- | SCJ49557.1 or SCJ49521.1 or SCI47672.1 or SCJ49543.1 or SCI47655.1 or SCJ49496.1 | -
rxn08995_c0: NMN permease (periplasm) | Nicotinamide ribonucleotide [extracellular space] ⇌ Nicotinamide ribonucleotide [cytosol] | several | - | SCI95709.1 | -
rxn05535_c0: oligopeptide-transporting ATPase | Gly-Met [extracellular space] + H2O [cytosol] + ATP [cytosol] → Gly-Met [cytosol] + ADP [cytosol] + Phosphate [cytosol] + H+ [cytosol] | several | 3.6.3.23, 3.A.1.5.- | SCJ52243.1 or SCI47211.1 | -
rxn05145_c0: phosphate-transporting ATPase | Phosphate [extracellular space] + H2O [cytosol] + ATP [cytosol] → ADP [cytosol] + 2 Phosphate [cytosol] + H+ [cytosol] | several | 3.6.3.27, 3.A.1.7.-, 7.3.2.1 | SCI98164.1 or SCI53403.1 or SCI30143.1 or SCJ60388.1 or SCI68740.1 or SCI22681.1 or SCI21642.1 or SCI67474.1 or SCJ60006.1 or SCI53420.1 or SCI98141.1 or SCI98121.1 or SCI53445.1 or SCI98099.1 or SCI53460.1 | -
rxn05219_c0: nonpolar-amino-acid-transporting ATPase | L-Methionine [extracellular space] + H2O [cytosol] + ATP [cytosol] → L-Methionine [cytosol] + ADP [cytosol] + Phosphate [cytosol] + H+ [cytosol] | several | 3.6.3.22 | SCJ33808.1 or SCJ28163.1 or ((SCJ28143.1 or SCJ33790.1) and (SCI15158.1 or SCJ33764.1 or SCJ59201.1)) | -
rxn05150_c0: zinc transport via ABC system | Zn2+ [extracellular space] + H2O [cytosol] + ATP [cytosol] → Zn2+ [cytosol] + ADP [cytosol] + Phosphate [cytosol] + H+ [cytosol] | several | 3.A.1.15.-, 7.2.2.s | SCI45073.1 or SCI45118.1 or SCI64195.1 or SCI64216.1 or SCI45095.1 | -
rxn05533_c0: oligopeptide-transporting ATPase | ala-L-asp-L [extracellular space] + H2O [cytosol] + ATP [cytosol] → ala-L-asp-L [cytosol] + ADP [cytosol] + Phosphate [cytosol] + H+ [cytosol] | several | 3.6.3.23, 3.A.1.5.- | SCJ52243.1 or SCI47211.1 | -
rxn05612_c0: melibiose transport in via symport | Melibiose [extracellular space] + H+ [extracellular space] ⇌ Melibiose [cytosol] + H+ [cytosol] | several | - | SCJ13946.1 or SCJ05090.1 | -
rxn12850_c0: Gly-Phe ABC transporters | Gly-Phe [extracellular space] + H2O [cytosol] + ATP [cytosol] → ADP [cytosol] + Phosphate [cytosol] + H+ [cytosol] + Gly-Phe [cytosol] | several | 3.A.1.5.- | SCJ52243.1 or SCI47211.1 | -
rxn05649_c0: D-serine transport via proton symport | D-Serine [extracellular space] + H+ [extracellular space] ⇌ D-Serine [cytosol] + H+ [cytosol] | several | 2.A.3.1.- | SCJ12184.1 or SCJ41423.1 | -
rxn05175_c0: spermidine transport via ABC system | Spermidine [extracellular space] + H2O [cytosol] + ATP [cytosol] → Spermidine [cytosol] + ADP [cytosol] + Phosphate [cytosol] + H+ [cytosol] | several | 3.6.3.31 | SCI81197.1 or SCI81148.1 or SCI81197.1 or SCI81176.1 | -
rxn05307_c0: SERt2 | L-Serine [extracellular space] + H+ [extracellular space] ⇌ L-Serine [cytosol] + H+ [cytosol] | several | 2.A.42.-.- | SCJ12184.1 or SCJ41423.1 | -
rxn05671_c0: D-xylose transport in via proton symport | Xylose [extracellular space] + H+ [extracellular space] ⇌ Xylose [cytosol] + H+ [cytosol] | several | - | SCI59023.1 or SCJ23738.1 or SCI98589.1 | -
rxn05188_c0: ferrichrome transport via ABC system | Ferrichrome [extracellular space] + H2O [cytosol] + ATP [cytosol] → Ferrichrome [cytosol] + ADP [cytosol] + Phosphate [cytosol] + H+ [cytosol] | several | - | SCI51220.1 and SCI51201.1 and SCI51162.1 | -
rxn05183_c0: D-methionine transport via ABC system | D-Methionine [extracellular space] + H2O [cytosol] + ATP [cytosol] → D-Methionine [cytosol] + ADP [cytosol] + Phosphate [cytosol] + H+ [cytosol] | several | 7.4.2.j | (SCJ28143.1 or SCJ33790.1) and (SCI15158.1 or SCJ33764.1 or SCJ59201.1) | -
rxn05217_c0: Aspartate-H+ symport | L-Aspartate [extracellular space] + H+ [extracellular space] ⇌ L-Aspartate [cytosol] + H+ [cytosol] | several | - | SCI95479.1 | -
rxn05496_c0: L-alanine transport in via proton symport | L-Alanine [extracellular space] + H+ [extracellular space] ⇌ L-Alanine [cytosol] + H+ [cytosol] | several | - | SCI40582.1 or SCJ64693.1 | -
rxn05215_c0: Alanine-Sodium symporter | L-Alanine [extracellular space] + Na+ [extracellular space] ⇌ L-Alanine [cytosol] + Na+ [cytosol] | several | - | SCI40582.1 or SCJ64693.1 | -
rxn12848_c0: Gly-Cys ABC transporters | Gly-Cys [extracellular space] + H2O [cytosol] + ATP [cytosol] → ADP [cytosol] + Phosphate [cytosol] + H+ [cytosol] + Gly-Cys [cytosol] | several | 3.A.1.5.- | SCI99461.1 or SCI47176.1 or SCJ52157.1 or SCJ67304.1 or SCJ52243.1 or SCI47211.1 or SCJ67319.1 or SCJ52182.1 | -
rxn05163_c0: putrescine transport via ABC system | H2O [cytosol] + ATP [cytosol] + Putrescine [extracellular space] → ADP [cytosol] + Phosphate [cytosol] + H+ [cytosol] + Putrescine [cytosol] | several | 3.6.3.31 | SCI81197.1 or SCI81148.1 or SCI81197.1 or SCI81176.1 | -
rxn05202_c0: Xanthine ion-coupled transport | XAN [extracellular space] + H+ [extracellular space] ⇌ H+ [cytosol] + XAN [cytosol] | several | 2.A.40.-.- | SCI95392.1 or SCI47547.1 or SCI79544.1 | -
rxn05547_c0: oligopeptide-transporting ATPase | Gly-Gln [extracellular space] + H2O [cytosol] + ATP [cytosol] → ADP [cytosol] + Phosphate [cytosol] + H+ [cytosol] + Gly-Gln [cytosol] | several | 3.6.3.23, 3.A.1.5.- | SCJ52243.1 or SCI47211.1 | -
rxn05645_c0: riboflavin transport in via proton symport | Riboflavin [extracellular space] + H+ [extracellular space] ⇌ H+ [cytosol] + Riboflavin [cytosol] | several | - | SCJ60521.1 | -
rxn05173_c0: L-arabinose transport via ABC system | H2O [cytosol] + ATP [cytosol] + L-Arabinose [extracellular space] → ADP [cytosol] + Phosphate [cytosol] + H+ [cytosol] + L-Arabinose [cytosol] | several | - | SCJ64116.1 | -
rxn05608_c0: ATP phosphohydrolase (disaccharide-importing) | Amylotriose [extracellular space] + H2O [cytosol] + ATP [cytosol] → Amylotriose [cytosol] + ADP [cytosol] + Phosphate [cytosol] + H+ [cytosol] | several | 3.6.3.18 | SCJ64116.1 and (SCJ44907.1 or SCJ51816.1) and SCJ44889.1 and SCJ51842.1 | -
rxn05494_c0: D-alanine transport via proton symport | D-Alanine [extracellular space] + H+ [extracellular space] ⇌ H+ [cytosol] + D-Alanine [cytosol] | several | 2.A.3.1.- | SCI40582.1 or SCJ64693.1 or SCJ12184.1 or SCJ41423.1 or SCJ12184.1 or SCJ41423.1 | -
rxn05566_c0: D-galactose transport in via proton symport | Galactose [extracellular space] + H+ [extracellular space] ⇌ H+ [cytosol] + Galactose [cytosol] | several | - | SCI98589.1 | -
rxn08762_c0: K(+)-importing ATPase | H2O [cytosol] + ATP [cytosol] + K+ [extracellular space] → ADP [cytosol] + Phosphate [cytosol] + H+ [cytosol] + K+ [cytosol] | several | 3.6.3.10, 3.6.3.12, 7.2.2.d | SCI23025.1 or SCI22986.1 or SCI23000.1 | -
rxn08475_c0: iron (II) transport via diffusion (extracellular to periplasm) | Fe2+ [cytosol] ⇌ Fe2+ [extracellular space] | several | - | SCJ34602.1 or SCJ31008.1 or SCJ57108.1 or SCI66531.1 | -
rxn05549_c0: monosaccharide-transporting ATPase | Thyminose [extracellular space] + H2O [cytosol] + ATP [cytosol] → Thyminose [cytosol] + ADP [cytosol] + Phosphate [cytosol] + H+ [cytosol] | several | 3.6.3.17 | SCI56355.1 | -
rxn05170_c0: Maltose-ABC transport | H2O [cytosol] + ATP [cytosol] + Maltose [extracellular space] → ADP [cytosol] + Phosphate [cytosol] + H+ [cytosol] + Maltose [cytosol] | several | 3.6.3.18, 3.6.3.19, 3.A.1.1.- | SCI42393.1 or SCI58788.1 or SCJ36419.1 or SCJ64220.1 or SCI56069.1 or SCI93919.1 or SCI23782.1 or ((SCJ44907.1 or SCJ51816.1) and SCJ44889.1 and SCJ51842.1) or SCI57672.1 or SCI57712.1 or SCI57738.1 or SCJ64116.1 or SCJ51861.1 or SCI57696.1 or SCI93944.1 or SCJ36445.1 or SCI56085.1 or SCJ64116.1 | -
rxn05484_c0: acetoacetate transport via proton symport | Acetoacetate [extracellular space] + H+ [extracellular space] ⇌ H+ [cytosol] + Acetoacetate [cytosol] | several | - | SCI98547.1 or SCJ02051.1 | -
rxn05683_c0: Butyrate transport via proton symport, reversible | Butyrate [extracellular space] + H+ [extracellular space] ⇌ H+ [cytosol] + Butyrate [cytosol] | several | - | SCI98547.1 or SCJ02051.1 | -
rxn05312_c0: Inorganic phosphate transporter | Phosphate [cytosol] + H+ [cytosol] → Phosphate [extracellular space] + H+ [extracellular space] | several | 2.A.20.-.- | SCI44498.1 or SCI77497.1 or SCI16966.1 | -
rxn05565_c0: D-galactarte transport via proton symport, reversible | D-Mucic acid [extracellular space] + H+ [extracellular space] ⇌ D-Mucic acid [cytosol] + H+ [cytosol] | several | 2.A.3.1.- | SCI10785.1 | -
rxn12851_c0: Gly-Try ABC transporters | Gly-Tyr [extracellular space] + H2O [cytosol] + ATP [cytosol] → ADP [cytosol] + Phosphate [cytosol] + H+ [cytosol] + Gly-Tyr [cytosol] | several | 3.A.1.5.- | SCJ52243.1 or SCI47211.1 | -
rxn05209_c0: Proton sodium antiport | H+ [cytosol] + Na+ [extracellular space] ⇌ H+ [extracellular space] + Na+ [cytosol] | several | - | SCI38829.1 or ((SCI87823.1 or SCI77219.1) and (SCI32132.1 or SCI33179.1 or SCI59509.1)) or SCI32132.1 or SCI33179.1 or SCI59509.1 or SCJ53843.1 | -
rxn05572_c0: D-glucarate transport via proton symport, reversible | D-Glucarate [extracellular space] + H+ [extracellular space] ⇌ D-Glucarate [cytosol] + H+ [cytosol] | several | 2.A.3.1.- | SCI10785.1 | -
rxn13892_c0: phosphonate-transporting ATPase | Phosphonate [extracellular space] + H2O [cytosol] + ATP [cytosol] → Phosphonate [cytosol] + ADP [cytosol] + Phosphate [cytosol] + H+ [cytosol] | several | 3.6.3.28, 7.3.2.2 | SCJ11070.1 or SCJ11043.1 or SCJ11019.1 or SCJ11109.1 | -
rxn05618_c0: manganese transport in via proton symport | Mn2+ [extracellular space] + H+ [extracellular space] → Mn2+ [cytosol] + H+ [cytosol] | several | 2.A.55.-.- | SCJ35149.1 | -
rxn05613_c0: L-methionine S-oxide transport via ABC system | L-Methionine S-oxide [extracellular space] + H2O [cytosol] + ATP [cytosol] → L-Methionine S-oxide [cytosol] + ADP [cytosol] + Phosphate [cytosol] + H+ [cytosol] | several | - | (SCJ28143.1 or SCJ33790.1) and (SCI15158.1 or SCJ33764.1 or SCJ59201.1) | -
rxn08715_c0: Mercury (Hg+2) ABC transporter (periplasm) | Hg2+ [cytosol] + H2O [cytosol] + ATP [cytosol] → Hg2+ [extracellular space] + ADP [cytosol] + Phosphate [cytosol] + H+ [cytosol] | several | - | SCJ05225.1 or SCI47500.1 or SCJ41794.1 or SCI17294.1 or SCJ08352.1 or SCI17326.1 or SCI15599.1 or SCJ05182.1 or SCI10166.1 or SCI66602.1 | -
rxn05544_c0: oligopeptide-transporting ATPase | Ala-Leu [extracellular space] + H2O [cytosol] + ATP [cytosol] → ADP [cytosol] + Phosphate [cytosol] + H+ [cytosol] + Ala-Leu [cytosol] | several | 3.6.3.23, 3.A.1.5.- | SCJ52243.1 or SCI47211.1 | -
rxn05537_c0: oligopeptide-transporting ATPase | gly-asp-L [extracellular space] + H2O [cytosol] + ATP [cytosol] → ADP [cytosol] + Phosphate [cytosol] + H+ [cytosol] + gly-asp-L [cytosol] | several | 3.6.3.23 | SCJ52243.1 or SCI47211.1 | -
rxn05627_c0: nitrate transport in via proton symport | Nitrate [extracellular space] + H+ [extracellular space] ⇌ Nitrate [cytosol] + H+ [cytosol] | several | - | SCJ41769.1 | -
rxn10121_c0: Nitrate reductase (Menaquinol-8) | H+ [extracellular space] + Nitrate [cytosol] + Menaquinol 8 [cytosol] → H2O [cytosol] + Nitrite [cytosol] + Menaquinone 8 [cytosol] | several | - | - | -
rxn05313_c0: phosphate transport in/out via three Na+ symporter | Phosphate [extracellular space] + 3 Na+ [extracellular space] ⇌ Phosphate [cytosol] + 3 Na+ [cytosol] | several | 2.A.58.-.- | SCJ34686.1 or SCI44671.1 or SCI53482.1 | -
rxn05538_c0: Dipeptide transport via ABC system (gly-pro-L) | gly-pro-L [extracellular space] + H2O [cytosol] + ATP [cytosol] → ADP [cytosol] + Phosphate [cytosol] + H+ [cytosol] + gly-pro-L [cytosol] | several | 3.A.1.5.- | SCJ52243.1 or SCI47211.1 | -
rxn08869_c0: maltohexaose transport via ABC system (periplasm) | Maltohexaose [extracellular space] + H2O [cytosol] + ATP [cytosol] → ADP [cytosol] + Phosphate [cytosol] + H+ [cytosol] + Maltohexaose [cytosol] | several | - | SCJ44907.1 or SCJ51816.1 or SCJ51842.1 or SCJ64116.1 or SCJ44889.1 | -
rxn12849_c0: Gly-Leu ABC transporters | Gly-Leu [extracellular space] + H2O [cytosol] + ATP [cytosol] → ADP [cytosol] + Phosphate [cytosol] + H+ [cytosol] + Gly-Leu [cytosol] | several | 3.A.1.5.- | SCJ52243.1 or SCI47211.1 | -
rxn05179_c0: nonpolar-amino-acid-transporting ATPase | L-Isoleucine [extracellular space] + H2O [cytosol] + ATP [cytosol] → ADP [cytosol] + Phosphate [cytosol] + H+ [cytosol] + L-Isoleucine [cytosol] | several | 3.6.3.22 | SCI89986.1 or SCJ07744.1 or SCI89890.1 or SCI89912.1 or SCI89951.1 or SCI89932.1 | -
rxn05223_c0: Biotin ABC transporter | BIOT [extracellular space] + H2O [cytosol] + ATP [cytosol] → ADP [cytosol] + Phosphate [cytosol] + H+ [cytosol] + BIOT [cytosol] | several | - | SCI99629.1 or SCI60178.1 | -
rxn05187_c0: Vitamin ABC transport | Vitamin B12 [extracellular space] + H2O [cytosol] + ATP [cytosol] → Vitamin B12 [cytosol] + ADP [cytosol] + Phosphate [cytosol] + H+ [cytosol] | several | - | SCI27409.1 or SCI74129.1 or SCI74078.1 | -
rxn08213_c0: choline transport via proton symport (periplasm) | Choline [extracellular space] + H+ [extracellular space] ⇌ H+ [cytosol] + Choline [cytosol] | several | - | SCJ32038.1 | -
rxn05534_c0: Dipeptide transport via ABC system (gly-glu) | gly-glu-L [extracellular space] + H2O [cytosol] + ATP [cytosol] → ADP [cytosol] + Phosphate [cytosol] + H+ [cytosol] + gly-glu-L [cytosol] | several | - | SCJ52243.1 or SCI47211.1 | -
rxn05540_c0: oligopeptide-transporting ATPase | Ala-Gln [extracellular space] + H2O [cytosol] + ATP [cytosol] → ADP [cytosol] + Phosphate [cytosol] + H+ [cytosol] + Ala-Gln [cytosol] | several | 3.6.3.23, 3.A.1.5.- | SCJ52243.1 or SCI47211.1 | -
rxn05197_c0: Uracil permease | Uracil [extracellular space] + H+ [extracellular space] ⇌ H+ [cytosol] + Uracil [cytosol] | several | 2.A.40.-.- | SCI14612.1 or SCI50416.1 or SCI14612.1 or SCI50416.1 | -
rxn05155_c0: ATP phosphohydrolase (polar-amino-acid-importing) | L-Glutamine [extracellular space] + H2O [cytosol] + ATP [cytosol] → ADP [cytosol] + Phosphate [cytosol] + L-Glutamine [cytosol] + H+ [cytosol] | several | 3.6.3.21, 7.4.2.1 | SCJ08828.1 or SCJ33211.1 or SCJ33171.1 or SCJ12245.1 | -
rxn05536_c0: Dipeptide transport via ABC system (met-ala) | met-L-ala-L [extracellular space] + H2O [cytosol] + ATP [cytosol] → ADP [cytosol] + Phosphate [cytosol] + H+ [cytosol] + met-L-ala-L [cytosol] | several | 3.A.1.5.- | SCJ52243.1 or SCI47211.1 | -
rxn05168_c0: nonpolar-amino-acid-transporting ATPase | L-Valine [extracellular space] + H2O [cytosol] + ATP [cytosol] → ADP [cytosol] + Phosphate [cytosol] + H+ [cytosol] + L-Valine [cytosol] | several | 3.6.3.22 | SCI89986.1 or SCJ07744.1 or SCI89890.1 or SCI89912.1 or SCI89951.1 or SCI89932.1 | -
rxn05546_c0: Dipeptide transport via ABC system (gly-asn) | gly-asn-L [extracellular space] + H2O [cytosol] + ATP [cytosol] → gly-asn-L [cytosol] + ADP [cytosol] + Phosphate [cytosol] + H+ [cytosol] | several | 3.A.1.5.- | SCJ52243.1 or SCI47211.1 | -
rxn05206_c0: Potassium uptake | K+ [extracellular space] ⇌ K+ [cytosol] | several | 1.A.1.-.- | SCI63353.1 or SCI33920.1 | -
rxn05543_c0: oligopeptide-transporting ATPase | Ala-His [extracellular space] + H2O [cytosol] + ATP [cytosol] → ADP [cytosol] + Phosphate [cytosol] + H+ [cytosol] + Ala-His [cytosol] | several | 3.6.3.23, 3.A.1.5.- | SCJ52243.1 or SCI47211.1 | -
rxn05147_c0: D-Glucose-ABC transport | H2O [cytosol] + ATP [cytosol] + D-Glucose [extracellular space] → ADP [cytosol] + Phosphate [cytosol] + D-Glucose [cytosol] + H+ [cytosol] | several | 7.5.2.- | SCJ64116.1 | -
rxn18575_c0: ATP phosphohydrolase (disaccharide-importing) | H2O [cytosol] + ATP [cytosol] + Sucrose [extracellular space] → ADP [cytosol] + Phosphate [cytosol] + H+ [cytosol] + Sucrose [cytosol] | several | 3.6.3.18 | SCI32896.1 or SCI32914.1 or SCI32868.1 | -
rxn30453_c0: 2-Aminoethylphosphonate transport via ABC system | Ciliatine [extracellular space] + H2O [cytosol] + ATP [cytosol] → ADP [cytosol] + Phosphate [cytosol] + H+ [cytosol] + Ciliatine [cytosol] | several | - | SCJ32786.1 or SCJ32741.1 or SCJ32767.1 | -
rxn08070_c0: Adenosylcobalamin transport via ABC system (periplasm) | Calomide [extracellular space] + H2O [cytosol] + ATP [cytosol] → ADP [cytosol] + Phosphate [cytosol] + H+ [cytosol] + Calomide [cytosol] | several | 3.6.3.33 | SCI74129.1 or SCI74078.1 or SCI27409.1 | -
rxn08098_c0: D-alanyl-D-alanine (DalaDala) transport via ABC system (periplasm) | Ala-Ala [extracellular space] + H2O [cytosol] + ATP [cytosol] → ADP [cytosol] + Phosphate [cytosol] + H+ [cytosol] + Ala-Ala [cytosol] | several | 3.6.3.23 | SCI99386.1 or SCI99362.1 | -
rxn09195_c0: psicoselysine transport via proton symport (periplasm) | psicoselysine [extracellular space] + H+ [extracellular space] ⇌ H+ [cytosol] + psicoselysine [cytosol] | several | - | SCI32303.1 | -
rxn08533_c0: Fructoselysine transport via proton symport (periplasm) | fructoselysine [extracellular space] + H+ [extracellular space] ⇌ H+ [cytosol] + fructoselysine [cytosol] | several | - | SCI32303.1 | -
rxn08233_c0: Chloride/proton antiport | 2 Cl- [extracellular space] + H+ [cytosol] ⇌ 2 Cl- [cytosol] + H+ [extracellular space] | several | - | SCI66982.1 or SCJ38645.1 | -
rxn05319_c0: H2Ot5 | H2O [cytosol] → H2O [extracellular space] | several | - | - | -
rxn05195_c0: ATP phosphohydrolase (ferric-ion-transporting) | fe3 [extracellular space] + H2O [cytosol] + ATP [cytosol] → fe3 [cytosol] + ADP [cytosol] + Phosphate [cytosol] + H+ [cytosol] | several | 3.6.3.30, 7.2.2.e | - | -
rxn05468_c0: O2 transport via diffusion | O2 [extracellular space] ⇌ O2 [cytosol] | several | - | - | -
rxn05467_c0: CO2 transporter via diffusion | CO2 [extracellular space] ⇌ CO2 [cytosol] | several | - | - | -
rxn05514_c0: calcium transport in/out via proton antiporter | Ca2+ [extracellular space] + H+ [cytosol] → Ca2+ [cytosol] + H+ [extracellular space] | several | 2.A.19.-.- | - | -
rxn09689_c0: Transport of 7,8-diaminononanoate, extracellular | 7-8-Diaminononanoate [cytosol] + H+ [cytosol] → H+ [extracellular space] + 7-8-Diaminononanoate [extracellular space] | several | - | - | -
rxn05148_c0: Heme transport via ABC system | H2O [cytosol] + ATP [cytosol] + Heme [extracellular space] → ADP [cytosol] + Phosphate [cytosol] + Heme [cytosol] + H+ [cytosol] | several | - | - | -
rxn09657_c0: Thiamine transporter | H+ [extracellular space] + Thiamin [extracellular space] → H+ [cytosol] + Thiamin [cytosol] | several | - | - | -
rxn05255_c0: folate transport via proton simport | H+ [extracellular space] + Folate [extracellular space] → H+ [cytosol] + Folate [cytosol] | several | - | - | -
rxn07917_c0: 1,2 diacylglycerol transport via flipping (periplasm to cytoplasm, n-C18:0) | 1,2-Diacyl-sn-glycerol dioctadecanoyl [extracellular space] → 1,2-Diacyl-sn-glycerol dioctadecanoyl [cytosol] | several | - | - | -
rxn29260_c0: TRANS-RXNBWI-115525 | H+ [cytosol] + fe3 [extracellular space] → H+ [extracellular space] + fe3 [cytosol] | several | - | - | -
rxn10481_c0: Copper transport via ABC system | Cu2+ [extracellular space] + H2O [cytosol] + ATP [cytosol] → Cu2+ [cytosol] + ADP [cytosol] + Phosphate [cytosol] + H+ [cytosol] | several | - | SCJ05225.1 or SCI47500.1 or SCJ41794.1 or SCI17294.1 or SCJ08352.1 or SCI17326.1 or SCI15599.1 or SCJ05182.1 or SCI10166.1 or SCI66602.1 | -
rxn05528_c0: Copper-transporting ATPase | H2O [cytosol] + ATP [cytosol] + Cu2+ [cytosol] → ADP [cytosol] + Phosphate [cytosol] + Cu2+ [extracellular space] + H+ [cytosol] | several | 3.6.3.-, 3.6.3.4, 3.A.3.-.- | SCJ05225.1 or SCI47500.1 or SCJ41794.1 or SCI17294.1 or SCJ08352.1 or SCI17326.1 or SCI15599.1 or SCJ05182.1 or SCI10166.1 or SCI66602.1 | -
rxn10114_c0: formate dehydrogenase (quinone-8: 2 protons) | Formate [cytosol] + 3 H+ [cytosol] + Ubiquinone-8 [cytosol] → CO2 [cytosol] + 2 H+ [extracellular space] + Ubiquinol-8 [cytosol] | several | 1.2.2.1 | SCI65082.1 or SCI65105.1 | -
rxn08854_c0: L-lysine transport in via proton symport (periplasm) | L-Lysine [extracellular space] + H+ [extracellular space] ⇌ L-Lysine [cytosol] + H+ [cytosol] | several | - | SCJ11943.1 | -
rxn05305_c0: L-lysine transport out via proton antiport reversible | L-Lysine [cytosol] + H+ [extracellular space] ⇌ L-Lysine [extracellular space] + H+ [cytosol] | several | - | SCJ37867.1 | -
rxn05559_c0: formate transport in via proton symport | Formate [extracellular space] + H+ [extracellular space] ⇌ Formate [cytosol] + H+ [cytosol] | several | - | SCI51518.1 | -
rxn27362_c0: TRANS-RXN-213.ce | Oxalate [extracellular space] + Formate [cytosol] ⇌ Formate [extracellular space] + Oxalate [cytosol] | several | - | SCJ09054.1 | -
rxn05166_c0: Cobalt-ABC transport | Co2+ [extracellular space] + H2O [cytosol] + ATP [cytosol] → ADP [cytosol] + Phosphate [cytosol] + H+ [cytosol] + Co2+ [cytosol] | several | - | SCI46519.1 or SCI46554.1 or SCI46588.1 or SCI46610.1 | -
rxn08241_c0: cobalt (Co+2) transport via diffusion (extracellular to periplasm) | Co2+ [cytosol] ⇌ Co2+ [extracellular space] | several | - | SCI95532.1 or SCJ16364.1 | -
rxn05160_c0: monosaccharide-transporting ATPase | D-Ribose [extracellular space] + H2O [cytosol] + ATP [cytosol] → ADP [cytosol] + Phosphate [cytosol] + H+ [cytosol] + D-Ribose [cytosol] | several | 3.6.3.17 | SCJ24587.1 or SCJ24636.1 or SCJ24614.1 or SCI56355.1 or SCJ24655.1 | -
rxn05644_c0: D-ribose transport out via ABC system | H2O [cytosol] + ATP [cytosol] + D-Ribose [cytosol] → ADP [cytosol] + Phosphate [cytosol] + H+ [cytosol] + D-Ribose [extracellular space] | several | 3.A.1.2.- | SCI56355.1 | -
rxn05616_c0: magnesium transport in/out via permease (no H+) | Mg [cytosol] ⇌ Mg [extracellular space] | several | 1.A.35.-.- | SCI95532.1 or SCJ16364.1 | -
rxn08924_c0: Mg2+-importing ATPase | H2O [cytosol] + ATP [cytosol] + Mg [extracellular space] → ADP [cytosol] + Phosphate [cytosol] + H+ [cytosol] + Mg [cytosol] | several | 3.6.3.2, 7.2.2.m | - | -
rxn08921_c0: magnesium (Mg+2) transport in/out via proton antiport (periplasm) | 2 H+ [cytosol] + Mg [extracellular space] → 2 H+ [extracellular space] + Mg [cytosol] | several | - | - | -

Genes: SCJ05710.1, SCJ05914.1, SCJ41769.1, SCJ28143.1, SCJ33790.1, SCI15158.1, SCJ33764.1, SCJ59201.1, SCJ05225.1, SCI47500.1, SCJ41794.1, SCI17294.1, SCJ08352.1, SCI17326.1, SCI15599.1, SCJ05182.1, SCI10166.1, SCI66602.1, SCJ12184.1, SCJ41423.1, SCJ52243.1, SCI47211.1, SCI44498.1, SCI77497.1, SCI16966.1, SCI99562.1, SCJ08857.1, SCI51932.1, SCJ20848.1, SCJ61918.1, SCI27409.1, SCI74129.1, SCI74078.1, SCI21200.1, SCI21213.1, SCJ08917.1, SCI67784.1, SCI67817.1, SCJ64211.1, SCJ24419.1, SCJ11536.1, SCI95479.1, SCI16370.1, SCI89986.1, SCJ07744.1, SCI89890.1, SCI89912.1, SCI89951.1, SCI89932.1, SCI98589.1, SCI77543.1, SCI77590.1, SCI32967.1, SCJ56602.1, SCJ56620.1, SCI99386.1, SCI99362.1, SCJ69889.1, SCI62270.1, SCJ50811.1, SCI46427.1, SCJ38500.1, SCJ52225.1, SCJ49557.1, SCJ49521.1, SCI47672.1, SCJ49543.1, SCI47655.1, SCJ49496.1, SCI95709.1, SCI98164.1, SCI53403.1, SCI30143.1, SCJ60388.1, SCI68740.1, SCI22681.1, SCI21642.1, SCI67474.1, SCJ60006.1, SCI53420.1, SCI98141.1, SCI98121.1, SCI53445.1, SCI98099.1, SCI53460.1, SCJ33808.1, SCJ28163.1, SCI45073.1, SCI45118.1, SCI64195.1, SCI64216.1, SCI45095.1, SCI95439.1, SCJ13946.1, SCJ05090.1, SCI81197.1, SCI81148.1, SCI81176.1, SCI59023.1, SCJ23738.1, SCI51220.1, SCI51201.1, SCI51162.1, SCI65082.1, SCI65105.1, SCI40582.1, SCJ64693.1, SCI99461.1, SCI47176.1, SCJ52157.1, SCJ67304.1, SCJ67319.1, SCJ52182.1, SCI95392.1, SCI47547.1, SCI79544.1, SCJ60521.1, SCJ64116.1, SCJ44907.1, SCJ51816.1, SCJ44889.1, SCJ51842.1, SCI23025.1, SCI22986.1, SCI23000.1, SCI60379.1, SCJ34817.1, SCJ20769.1, SCI60399.1, SCJ34792.1, SCJ20740.1, SCJ34773.1, SCI60426.1, SCJ34753.1, SCJ20663.1, SCI60450.1, SCJ20712.1, SCJ34602.1, SCJ31008.1, SCJ57108.1, SCI66531.1, SCI56355.1, SCI42393.1, SCI58788.1, SCJ36419.1, SCJ64220.1, SCI56069.1, SCI93919.1, SCI23782.1, SCI57672.1, SCI57712.1, SCI57738.1, SCJ51861.1, SCI57696.1, SCI93944.1, SCJ36445.1, SCI56085.1, SCI98547.1, SCJ02051.1, SCJ11943.1, SCI10785.1, SCI51518.1, SCI38829.1, SCI87823.1, SCI77219.1, SCI32132.1, SCI33179.1, SCI59509.1, SCJ53843.1, SCI46519.1, SCI46554.1, SCI46588.1, SCI46610.1, SCJ11070.1, SCJ11043.1, SCJ11019.1, SCJ11109.1, SCJ35149.1, SCI95532.1, SCJ16364.1, SCI49394.1, SCI51915.1, SCJ08890.1, SCI58501.1, SCI23304.1, SCI15430.1, SCJ18718.1, SCJ34686.1, SCI44671.1, SCI53482.1, SCJ24587.1, SCJ24636.1, SCJ24614.1, SCJ24655.1, SCI99629.1, SCI60178.1, SCJ32038.1, SCI14612.1, SCI50416.1, SCJ08828.1, SCJ33211.1, SCJ33171.1, SCJ12245.1, SCI63353.1, SCI33920.1, SCJ69089.1, SCJ69118.1, SCJ69100.1, SCJ37867.1, SCI32896.1, SCI32914.1, SCI32868.1, SCJ32786.1, SCJ32741.1, SCJ32767.1, SCJ48733.1, SCI32303.1, SCI66982.1, SCJ38645.1, SCJ09054.1